One subsystem of blankName (saracardoso/Metabolic_Models), a genome-scale metabolic model of Homo sapiens: 40 reactions and 39 genes.

- H2O + SAH → adenosine + homocysteine in the cytosol. MAR03877 (EC 3.3.1.1), encoded by AHCY or AHCYL2 or AHCYL1. PMID 8093102. KEGG R00192; MetaNetX MNXR95492.
- homocysteine + serine → H2O + L-cystathionine in the cytosol. MAR03879 (EC 4.2.1.22), encoded by CBS. PMID 681363. Rhea 10113, 10112; KEGG R01290; MetaNetX MNXR97019. Closed in the default model.
- H2O + L-cystathionine → 2-oxobutyrate + cysteine + H+ + NH3 in the cytosol. MAR03881 (EC 4.4.1.1), encoded by CTH. PMID 10212249, 629532. Rhea 14006, 14005; KEGG R01001; MetaNetX MNXR97012.
- AKG + cysteine ⇌ glutamate + mercaptopyruvate in the cytosol. MAR03912 (EC 2.6.1.1, 2.6.1.3), encoded by GOT1 or GOT2. PMID 7426616, 7719646. KEGG R00895; MetaNetX MNXR96990.
- 4-methylthio-2-oxobutanoic acid + glutamate → AKG + methionine in the cytosol. MAR05391 (EC 2.6.1.5), encoded by TAT. KEGG R07396; MetaNetX MNXR95923. Closed in the default model.
- 3-sulfopyruvate + glutamate ⇌ AKG + L-cysteate in the cytosol. MAR08066 (EC 2.6.1.1, 2.6.1.3), encoded by GOT1 or GOT2. KEGG R02433; MetaNetX MNXR95161.
- ATP + H2O + methionine → Pi + PPi + SAM in the cytosol. MAR03875 (EC 2.5.1.6), encoded by MAT2B or MAT1A or MAT2A. PMID 7213623. KEGG R00177; MetaNetX MNXR101407. Closed in the default model.
- H2O + methionine + O2 → 4-methylthio-2-oxobutanoic acid + H+ + H2O2 + NH3 in the cytosol. MAR05390 (EC 1.4.3.2), encoded by IL4I1. KEGG R00648; MetaNetX MNXR101478. Closed in the default model.
- methionine + pyruvate → alanine + 4-Methyl-Thio-Oxo-Butyrate in the cytosol. Methionine Transaminase (EC 3.1.1.3), no gene assigned. PMID 1770796, 3689352, 7848263, 619045. Closed in the default model.
- H+ + 4-Methyl-Thio-Oxo-Butyrate → CO2 + 3-Methyl-Thio-Propionate in the cytosol. Methionine Decarboxylase (EC 3.1.1.3), no gene assigned. PMID 100496, 619045. Closed in the default model.
- H+ + mercaptopyruvate + sulfite → H2S2O3 + pyruvate in the cytosol. MAR03928 (EC 2.8.1.2), encoded by MPST or TST. PMID 1953758, 851908. KEGG R03105; MetaNetX MNXR105354, MNXR107950. Closed in the default model.
- cysteine + H2O ⇌ H+ + H2S + NH4+ + pyruvate in the cytosol. L-Cysteine L-Homocysteine-Lyase (Deaminating) (EC 4.4.1.1), encoded by CTH. PMID 10212249, 629532. MetaNetX MNXR105313.
- H+ + H2S + serine → cysteine + H2O in the cytosol. MAR04323 (EC 4.2.1.22), encoded by CBS. PMID 681363. KEGG R00891; MetaNetX MNXR105314, MNXR96986. Closed in the default model.
- cystine + H+ + NADH ⇌ 2 cysteine + NAD+ in the cytosol. MAR03996 (EC 1.8.1.6), no gene assigned. KEGG R00892; MetaNetX MNXR106737.
- cysteine + H2O → 2 H+ + H2S + NH3 + pyruvate in the cytosol. MAR04302 (EC 4.4.1.1, 4.4.1.8), encoded by CTH. PMID 10212249, 629532. KEGG R00782; MetaNetX MNXR105313, MNXR96994.
- 3-mercaptolactate + cysteine + NAD+ → 3-mercaptolactate-cysteine-disulfide + H+ + NADH in the cytosol. MAR08685, no gene assigned. MetaNetX MNXR101418. Closed in the default model.
- cysteine + H+ + sulfite → S-Sulfo-L-Cysteine in the cytosol. Formation of Sulfocysteine, no gene assigned. PMID 2621485. MetaNetX MNXR104355. Closed in the default model.
- mercaptopyruvate + sulfite → pyruvate + thiosulfate in the cytosol. MAR06515 (EC 2.8.1.2), encoded by MPST or TST. KEGG R03105; MetaNetX MNXR107950.
- hydrogen-cyanide + mercaptopyruvate → H+ + pyruvate + thiocyanate in the cytosol. MAR06518 (EC 2.8.1.2), encoded by MPST or TST. KEGG R03106; MetaNetX MNXR101422.
- 5-methyl-THF + homocysteine → H+ + methionine + THF in the cytosol. MAR03917 (EC 2.1.1.13), encoded by MTR. PMID 7961628, 9013615. KEGG R00946; MetaNetX MNXR101481. Closed in the default model.
- H2O + homocysteine-thiolactone ⇌ H+ + homocysteine in the cytosol. MAR03920 (EC 3.1.1.2), encoded by PON1 or PON3 or PON2. PMID 12234471, 11226414. MetaNetX MNXR103581.
- 2 GSH + L-Homocystine ⇌ GSSG + 2 homocysteine in the cytosol. Formation of Homocystine, no gene assigned. PMID 6808450, 24302617.
- H2O + N-acetylmethionine → acetate + methionine in the cytosol. MAR03919 (EC 3.5.1.14), encoded by ABHD14A-ACY1 or ACY1. PMID 9518469. MetaNetX MNXR103709. Closed in the default model.
- cystine + H+ + NADPH → 2 cysteine + NADP+ in the cytosol. MAR03995 (EC 1.8.1.9), encoded by ATG9B or TXNRD2 or TXNRD3 or TXNRD1. PMID 18042542. KEGG R00116; MetaNetX MNXR105303. Closed in the default model.
- PAPS + thioredoxin → 2 H+ + oxidized thioredoxin + PAP + sulfite in the cytosol. MAR05381, encoded by SULT1A3. KEGG R02021; MetaNetX MNXR102376.
- methylthioribose-1p → S-methyl-5-thio-D-ribulose-1-phosphate in the cytosol. MAR05385 (EC 5.3.1.23), encoded by MRI1. Rhea 19990, 19989; KEGG R04420; MetaNetX MNXR101759.
- S-methyl-5-thio-D-ribulose-1-phosphate → 2,3-diketo-5-methylthiopentyl-1-phosphate + H2O in the cytosol. MAR05386 (EC 4.2.1.109), encoded by APIP. KEGG R07392; MetaNetX MNXR101445.
- 2,3-diketo-5-methylthiopentyl-1-phosphate + H2O → 1,2-dihydroxy-5-(methylthio)pent-1-en-3-one + Pi in the cytosol. Acireductone Synthase (EC 3.1.3.77), encoded by ENOPH1. PMID 21749716. KEGG R07395; MetaNetX MNXR126089.
- 1,2-dihydroxy-5-(methylthio)pent-1-en-3-one + O2 → 4-methylthio-2-oxobutanoic acid + formate + 2 H+ in the cytosol. Acireductone Dixoygenase 1 (EC 1.13.11.54), encoded by ADI1. PMID 21749716. Rhea 24505, 24504; KEGG R07364; MetaNetX MNXR95227.
- CoA + H+ + N-acetylmethionine → acetyl-CoA + methionine in the mitochondria. MAR05418 (EC 2.3.1.1), encoded by NAGS. PMID 12594532, 12459178. MetaNetX MNXR103591. Closed in the default model.
- CoA + H+ + N-acetyl-L-cysteine ⇌ acetyl-CoA + cysteine in the mitochondria. MAR05419 (EC 2.3.1.1), encoded by NAGS. PMID 8898873, 7126172. MetaNetX MNXR103637.
- 3-mercaptolactate + NAD+ → H+ + mercaptopyruvate + NADH in the cytosol. MAR06519 (EC 1.1.1.27), encoded by LDHB or UEVLD or LDHC or LDHAL6A or LDHAL6B. KEGG R03104; MetaNetX MNXR107949. Closed in the default model.
- hydrogen-cyanide + thiosulfate → H+ + sulfite + thiocyanate in the mitochondria. MAR06520 (EC 2.8.1.1), encoded by MPST or TST. PMID 1953758, 9070219. KEGG R01931; MetaNetX MNXR96956. Closed in the default model.
- H2O + O2 + sulfite → H2O2 + sulfate in the mitochondria. MAR04189 (EC 1.8.3.1), encoded by SUOX. PMID 12763039, 16475804, 17459792. Rhea 24601, 24600; KEGG R00533; MetaNetX MNXR104649. Closed in the default model.
- dehydroalanine + NADPH + PAPS → L-cysteate + NADP+ + PAP in the cytosol. MAR08062, encoded by SULT1A3. MetaNetX MNXR94779. Closed in the default model.
- (S)-3-sulfolactate + NAD+ ⇌ 3-sulfopyruvate + H+ + NADH in the cytosol. MAR08068 (EC 1.1.1.37), encoded by MDH1 or MDH1B. Rhea 28197, 28194; KEGG R05693; MetaNetX MNXR104442.
- (S)-3-sulfolactate + NAD+ ⇌ 3-sulfopyruvate + H+ + NADH in the mitochondria. MAR08069 (EC 1.1.1.37), encoded by MDH2. Rhea 28197, 28194; KEGG R05693; MetaNetX MNXR104442.
- 3-sulfopyruvate + glutamate ⇌ AKG + L-cysteate in the mitochondria. MAR08067 (EC 2.6.1.1, 2.6.1.3), encoded by GOT2. KEGG R02433; MetaNetX MNXR95161.
- cystine + 2 GSH → 2 cysteine + GSSG in the cytosol. MAR08682, no gene assigned. MetaNetX MNXR97000. Closed in the default model.
- O2 + 2 hypotaurine → 2 taurine in the extracellular. Hypotaurine Oxidase, Extracellular, no gene assigned. MetaNetX MNXR100764. Closed in the default model.

Subsystem: Cysteine and methionine metabolism